One subsystem of Generated by getModelFromHomology using iCre (pramotec/GSMN_chlamy), a genome-scale metabolic model of an organism or community that the file does not name: 21 reactions and 24 genes.

reaction | equation | compartment | EC | gene rule | PMID
1-aminocyclopropane-1-carboxylate aminohydrolase (isomerizing), chloroplast | 1-Aminocyclopropane-1-carboxylate + H2O <=> 2-Oxobutanoate + Ammonium | chloroplast | 3.5.99.7 | g8457.t1 or g8457.t1 | -
propanoyl-CoA:formate C-propanoyltransferase, chloroplast | 2-Oxobutanoate + CoA => Formate + Propanoyl-CoA | chloroplast | 2.3.1, 2.3.1.54 | g326.t1 | -
1-aminocyclopropane-1-carboxylate aminohydrolase (isomerizing), mitochondria | 1-Aminocyclopropane-1-carboxylate + H2O <=> 2-Oxobutanoate + Ammonium | mitochondria | 3.5.99.7 | g8457.t1 or g8457.t1 | -
propanoyl-CoA:formate C-propanoyltransferase, mitochondria | 2-Oxobutanoate + CoA => Formate + Propanoyl-CoA | mitochondria | 2.3.1, 2.3.1.54 | g326.t1 | -
propionyladenylate:CoA propionyltransferase | CoA + Propionyladenylate <=> AMP + H+ + Propanoyl-CoA | mitochondria | - | g12380.t1 or g12384.t1 or g13773.t1 or g3001.t1 | -
ATP:propanoate adenyltransferase | ATP + Propionate (n-C3:0) <=> Propionyladenylate + Diphosphate | mitochondria | - | g12380.t1 or g12384.t1 or g13773.t1 or g3001.t1 | -
ATP:propanoate phosphotransferase, chloroplast | ATP + Propionate (n-C3:0) <=> ADP + Propanoyl phosphate | chloroplast | 2.7.2.15 | g14099.t1 or g16839.t1 or g2255.t1 or g14099.t1 or g16839.t1 or g2255.t1 | -
propanoyl-CoA:phosphate propanoyltransferase, chloroplast | CoA + Propanoyl phosphate => Phosphate + Propanoyl-CoA | chloroplast | 2.3.1.222, 2.3.1.8 | g12032.t1 or g14140.t1 or g15331.t1 or g15926.t1 or g17018.t1 or g12032.t1 or g14140.t1 or g15331.t1 or g15926.t1 or g17018.t1 or g12032.t1 or g14140.t1 or g15331.t1 or g15926.t1 or g17018.t1 | -
ATP:propanoate phosphotransferase, mitochondria | ATP + Propionate (n-C3:0) <=> ADP + Propanoyl phosphate | mitochondria | 2.7.2.15 | g14099.t1 or g16839.t1 or g2255.t1 or g14099.t1 or g16839.t1 or g2255.t1 | -
propanoyl-CoA:phosphate propanoyltransferase, mitochondria | CoA + Propanoyl phosphate => Phosphate + Propanoyl-CoA | mitochondria | 2.3.1.222, 2.3.1.8 | g12032.t1 or g14140.t1 or g15331.t1 or g15926.t1 or g17018.t1 or g12032.t1 or g14140.t1 or g15331.t1 or g15926.t1 or g17018.t1 or g12032.t1 or g14140.t1 or g15331.t1 or g15926.t1 or g17018.t1 | -
3-Hydroxypropionyl-CoA hydro-lyase, mitochondria | 3-Hydroxypropionyl-CoA <=> H2O + Propenoyl-CoA | mitochondria | - | g8600.t1 or g14915.t1 or g15519.t1 or g17940.t1 or g18034.t1 or g9249.t1 or g4686.t1 | -
malonyl-CoA decarboxylase | Malonyl-CoA => Acetyl-CoA + CO2 | cytosol | 4.1.1.9 | g16868.t1 | -
3-oxopropionyl-CoA:NAD+ oxidoreductase | H+ + Malonyl-CoA + NADPH <=> 3-oxopropionyl-CoA + H2O + NADP+ | cytosol | - | - | -
3-hydroxypropionyl-CoA:NADP+ oxidoreductase | 3-oxopropionyl-CoA + H+ + NADPH <=> 3-Hydroxypropionyl-CoA + NADP+ | cytosol | 1.1.1.- | - | -
3-hydroxyisobutyryl-CoA hydrolase | 3-Hydroxypropionyl-CoA + H2O => 3-Hydroxypropanoate + CoA + H+ | cytosol | - | g10515.t1 | -
3-Hydroxypropionyl-CoA hydro-lyase | 3-Hydroxypropionyl-CoA <=> H2O + Propenoyl-CoA | cytosol | 4.2.1.116, 4.2.1.17 | g14915.t1 or g15519.t1 or g17940.t1 or g18034.t1 or g9249.t1 or g318.t1 | -
propanoyl-CoA:NADP+ 2-oxidoreductase | NADP+ + Propanoyl-CoA <=> H+ + NADPH + Propenoyl-CoA | cytosol | 1.3.1.-, 1.3.1.84 | - | -
propanoyl-CoA:NADP+ 2-oxidoreductase, nucleus | NADP+ + Propanoyl-CoA <=> H+ + NADPH + Propenoyl-CoA | nucleus | 1.3.1.-, 1.3.1.84 | - | -
Propanoate:CoA ligase (AMP-forming), cytosol | ATP + CoA + Propionate (n-C3:0) => AMP + Propanoyl-CoA + Diphosphate | cytosol | - | g12380.t1 or g12384.t1 or g13773.t1 or g3001.t1 | -
Propanoate:CoA ligase (AMP-forming), chloroplast | ATP + CoA + Propionate (n-C3:0) => AMP + H+ + Propanoyl-CoA + Diphosphate | chloroplast | 6.2.1.17 | g12380.t1 or g12384.t1 or g13773.t1 or g3001.t1 | -
Propanoate:CoA ligase (AMP-forming), mitochondria | ATP + CoA + Propionate (n-C3:0) => AMP + H+ + Propanoyl-CoA + Diphosphate | mitochondria | 6.2.1.17 | g12380.t1 or g12384.t1 or g13773.t1 or g3001.t1 | -

Subsystem: Propanoate metabolism